Dioxin degradation in Leptospira interrogans serogroup Icterohaemorrhagiae serovar Lai (strain IPAV)
Subsystem of Path2Models BMID000000142747, a genome-scale metabolic model of Leptospira interrogans serogroup Icterohaemorrhagiae serovar Lai (strain IPAV). It holds 4 reactions and 1 gene.
The model assigns no subsystems; reactions are grouped by the KEGG pathway of their KEGG reaction, so a group may be only a fragment of its pathway. Arrows are two-way because the pipeline did not curate directions.

1. biphenyl,NADH2:oxygen oxidoreductase (2,3-hydroxylating) (MNXR6788_i), EC 1.14.12.18
   H(+) + NADH(2-) + biphenyl + dioxygen <=> (1S,2R)-3-phenylcyclohexa-3,5-diene-1,2-diol + NAD(+)  (intracellular)
   Genes: LIF_A2866
   KEGG R05263

2. biphenyl,NADH:oxygen oxidoreductase (2,3-hydroxylating) (MNXR15995_i), EC 1.14.12.18
   H(+) + biphenyl + dioxygen + NADPH <=> (1S,2R)-3-phenylcyclohexa-3,5-diene-1,2-diol + NADP(+)  (intracellular)
   Genes: LIF_A2866
   KEGG R05264

3. R05262 (MNXR15994_i), EC 1.14.12.18
   H(+) + dioxygen + NADPH + 4-chlorobiphenyl <=> NADP(+) + (1S,2R)-3-(4-chlorophenyl)cyclohexa-3,5-diene-1,2-diol  (intracellular)
   Genes: LIF_A2866
   KEGG R05262

4. biphenyl,NADH:oxygen oxidoreductase (2,3-hydroxylating) (MNXR15993_i), EC 1.14.12.18
   H(+) + NADH(2-) + dioxygen + 4-chlorobiphenyl <=> (1S,2R)-3-(4-chlorophenyl)cyclohexa-3,5-diene-1,2-diol + NAD(+)  (intracellular)
   Genes: LIF_A2866
   KEGG R05261